HOT1A3_Union_gapfill_model_SEED_model (wosnat/HOT1A3-model): Reactions with no subsystem (part 3 of 4)
Organism: an organism or community that the file does not name
680 reactions and 541 genes.

reaction | equation | compartment | EC | gene rule | PMID
3-oxoacyl-[acyl-carrier-protein] reductase (n-C16:1) | NADPH + H+ + 3-oxo-cis-palm-9-eoyl-[acyl-carrier protein] <=> NADP + (R)-3-hydroxy-cis-palm-9-eoyl-[acyl-carrier protein] | cytosol_0 | 1.1.1.100 | ACZ81_RS12200 or ACZ81_RS07930 or ACZ81_RS08565 or ACZ81_RS05950 | -
CDP-diacylglycerol synthetase (n-C12:0) | CTP + 1,2-didodecanoyl-sn-glycerol 3-phosphate => PPi + H+ + CDP-1,2-didodecanoylglycerol | cytosol_0 | 2.7.7.41 | ACZ81_RS04855 | -
3-oxoacyl-[acyl-carrier-protein] reductase (n-C18:1) | NADPH + H+ + 3-oxo-cis-vacc-11-enoyl-[acyl-carrier protein] <=> NADP + (R)-3-hydroxy-cis-vacc-11-enoyl-[acyl-carrier protein] | cytosol_0 | 1.1.1.100 | ACZ81_RS07930 or ACZ81_RS12200 or ACZ81_RS05950 or ACZ81_RS08565 | -
3-hydroxyacyl-[acyl-carrier-protein] dehydratase (n-C18:1) | (R)-3-hydroxy-cis-vacc-11-enoyl-[acyl-carrier protein] <=> H2O + trans-3-cis-11-vacceoyl-[acyl-carrier protein] | cytosol_0 | 4.2.1.61 | ACZ81_RS04880 | -
enoyl-[acyl-carrier-protein] reductase (NADH) (n-C18:1) | NADH + H+ + trans-3-cis-11-vacceoyl-[acyl-carrier protein] <=> NAD + Octadecenoyl-ACP | cytosol_0 | 1.3.1.9 | ACZ81_RS16715 | -
enoyl-[acyl-carrier-protein] reductase (NADH) (n-C16:1) | NADH + H+ + trans-3-cis-9-palmitoleoyl-[acyl-carrier protein] <=> NAD + Hexadecenoyl-ACP | cytosol_0 | 1.3.1.9 | ACZ81_RS16715 | -
1-octadecanoyl-sn-glycerol 3-phosphate O-acyltransferase (n-C18:0) | 2 H+ + Octadecanoyl-ACP + 1-octadecanoyl-sn-glycerol 3-phosphate => ACP + 1,2-dioctadecanoyl-sn-glycerol 3-phosphate | cytosol_0 | 2.3.1.51 | ACZ81_RS15575 | -
thiol-containing-reductant:hydroperoxide oxidoreductase | 2 RSH + ROOH <=> H2O + ROH + R-S-S-R | cytosol_0 | 1.11.1.15 | ACZ81_RS05925 or ACZ81_RS00570 or ACZ81_RS08840 or ACZ81_RS10770 or ACZ81_RS10465 or ACZ81_RS11035 or ACZ81_RS14855 or ACZ81_RS14990 or ACZ81_RS14310 | -
1-(1-Alkenyl)-sn-glycero-3-phosphocholine acylhydrolase | H2O + 1-Alkenylglycerophosphocholine <=> H+ + Glycerophosphocholine + Alkenate | cytosol_0 | 3.1.1.5 | ACZ81_RS02100 | -
threo-3-hydroxy-L-aspartate ammonia-lyase | L-threo-3-Hydroxyaspartate <=> NH3 + Oxaloacetate | cytosol_0 | 4.3.1.16 | ACZ81_RS16490 | -
Dihydrolipoamide:NAD+ oxidoreductase | NAD + Dihydrolipoamide <=> NADH + H+ + Lipoamide | cytosol_0 | 1.8.1.4 | ACZ81_RS14645 | -
2 oxoglutarate dihydrolipoyllysine residue succinyltransferase lipoyllysine 2 oxidoreductase decarboxylating acceptor succinylating | 2-Oxoglutarate + H+ + Lipoamide => CO2 + S-Succinyldihydrolipoamide | cytosol_0 | 1.2.4.2 | ACZ81_RS09795 | -
S 3 Methyl 2 oxopentanoate dihydrolipoyllysine residue 2 methylpropanoyltransferase lipoyllysine 2 oxidoreductase decarboxylating acceptor 2 methylpropanoylating | H+ + Lipoamide + 3MOP => CO2 + S-(2-Methylbutanoyl)-dihydrolipoamide-E | cytosol_0 | 1.2.4.4 | ACZ81_RS10150 or ACZ81_RS10145 | -
2-Oxoadipate:lipoamde 2-oxidoreductase(decarboxylating and | H+ + Lipoamide + 2-Oxoadipate => CO2 + S-Glutaryldihydrolipoamide | cytosol_0 | 1.2.4.2 | ACZ81_RS09795 | -
Glutaryl-CoA:dihydrolipoamide S-succinyltransferase | Glutaryl-CoA + Dihydrolipoamide <=> CoA + H+ + S-Glutaryldihydrolipoamide | cytosol_0 | 2.3.1.61 | ACZ81_RS09800 | -
4 methyl 2 oxopentanoate dihydrolipoyllysine residue 2 methylpropanoyltransferase lipoyllysine 2 oxidoreductase decarboxylating acceptor 2 methylpropanoylating | H+ + 4MOP + Lipoamide => CO2 + S-(3-Methylbutanoyl)-dihydrolipoamide-E | cytosol_0 | 1.2.4.4 | ACZ81_RS10145 or ACZ81_RS10150 | -
protein dithiol NADP plus oxidoreductase | NADP + Protein dithiol <=> NADPH + H+ + Protein disulfide | cytosol_0 | 1.8.1.8 | ACZ81_RS19100 | -
protein dithiol NAD plus oxidoreductase | NAD + Protein dithiol <=> NADH + H+ + Protein disulfide | cytosol_0 | 1.8.1.8 | ACZ81_RS19100 | -
acyl-[acyl-carrier-protein]:NAD+ oxidoreductase | NAD + Acyl-[acyl-carrier protein] <=> NADH + H+ + trans-2,3-Dehydroacyl-[acyl-carrier protein] | cytosol_0 | 1.3.1.9 | ACZ81_RS16715 | -
Biotin synthase | S-Adenosyl-L-methionine + S + Dethiobiotin => L-Methionine + H+ + BIOT + 5'-Deoxyadenosine | cytosol_0 | 2.8.1.6 | ACZ81_RS06665 | -
Biotin apo acetyl CoA carbondioxide ligase ADP forming ligase AMP forming | ATP + BIOT + Apo-[acetyl-CoA carboxylase] => PPi + AMP + H+ + Holo-[acetyl-CoA carboxylase] | cytosol_0 | 6.3.4.15 | ACZ81_RS16965 | -
FACOAL160(ISO) | ATP + CoA + fa6 => PPi + AMP + fa6coa | cytosol_0 | 6.2.1.3 | ACZ81_RS12340 or ACZ81_RS03410 or ACZ81_RS11530 or ACZ81_RS03600 or ACZ81_RS16200 or ACZ81_RS12595 | -
cob(I)alamin adenosyltransferase | H2O + ATP + Cbl => Phosphate + PPi + 2 H+ + Calomide | cytosol_0 | 2.5.1.17 | ACZ81_RS08145 | -
fatty-acid--CoA ligase (Iso-C15:0) | ATP + CoA + fa3 => PPi + AMP + Iso-C15:0 CoA | cytosol_0 | 6.2.1.3 | ACZ81_RS12595 or ACZ81_RS11530 or ACZ81_RS03410 | -
carbamate hydro-lyase | H2O + Cyanate => Carbamate | cytosol_0 | 4.2.1.104 | ACZ81_RS07385 | -
DNA replication | => DNA replication | cytosol_0 | - | ACZ81_RS10690 or ACZ81_RS03445 or ACZ81_RS08440 or ACZ81_RS00010 or ACZ81_RS00985 or ACZ81_RS09330 or ACZ81_RS00805 or ACZ81_RS08595 or ACZ81_RS12815 or ACZ81_RS04900 or ACZ81_RS17680 or ACZ81_RS06935 or ACZ81_RS09665 or ACZ81_RS06930 or ACZ81_RS00020 or ACZ81_RS03450 or ACZ81_RS03265 or ACZ81_RS00005 | -
7-methyl-octanoyl-ACP:malonyl-[acyl-carrier-protein] C-acyltransferase (decarboxylating) | Malonyl-acyl-carrierprotein- + 7-methyl-octanoyl-ACP => CO2 + ACP + 9-methyl-3-oxo-decanoyl-ACP | cytosol_0 | 2.3.1.0 | ACZ81_RS05115 or ACZ81_RS08575 or ACZ81_RS08555 | -
ATP:guanidinoethyyl-methyl-phosphate phosphotransferase | ATP + Guanidinoethyl methyl phosphate => ADP + H+ + N'-Phosphoguanidinoethyl methyl phosphate | cytosol_0 | 2.7.3.7 | ACZ81_RS04015 or ACZ81_RS15465 | -
Sulfate adenyltransferase | H2O + ATP + GTP + Sulfate => Phosphate + PPi + GDP + H+ + APS | cytosol_0 | - | ACZ81_RS06080 or ACZ81_RS06095 | -
6-methyl-octanoyl-ACP:malonyl-[acyl-carrier-protein] C-acyltransferase (decarboxylating) | Malonyl-acyl-carrierprotein- + 6-methyl-octanoyl-ACP => CO2 + ACP + 8-methyl-3-oxo-decanoyl-ACP | cytosol_0 | 2.3.1.0 | ACZ81_RS05115 or ACZ81_RS08575 or ACZ81_RS08555 | -
O-Succinylbenzoyl-CoA 1,4-dihydroxy-2-naphthoate-lyase | Succinylbenzoyl-CoA => CoA + 1-4-Dihydroxy-2-naphthoate | cytosol_0 | 4.1.3.36 | ACZ81_RS08250 | -
fatty-acid--CoA ligase (Iso-C17:0) | ATP + CoA + fa11 => PPi + AMP + Iso-C17:0 CoA | cytosol_0 | 6.2.1.3 | ACZ81_RS03410 or ACZ81_RS11530 or ACZ81_RS12595 | -
Deoxylimonate A-ring-lactonohydrolase | H2O + Deoxylimonate <=> H+ + Deoxylimononic acid D-ring-lactone | cytosol_0 | 3.1.1.46 | ACZ81_RS14850 or ACZ81_RS06225 | -
13-methyl-tetra-decanoyl-ACP:malonyl-[acyl-carrier-protein] C-acyltransferase (decarboxylating) | Malonyl-acyl-carrierprotein- + 13-methyl-tetra-decanoyl-ACP => CO2 + ACP + 15-methyl-3-oxo-hexa-decanoyl-ACP | cytosol_0 | 2.3.1.0 | ACZ81_RS08575 or ACZ81_RS08555 or ACZ81_RS05115 | -
11-methyl-dodecanoyl-ACP:malonyl-[acyl-carrier-protein] C-acyltransferase (decarboxylating) | Malonyl-acyl-carrierprotein- + 11-methyl-dodecanoyl-ACP => CO2 + ACP + 13-methyl-3-oxo-tetra-decanoyl-ACP | cytosol_0 | 2.3.1.0 | ACZ81_RS05115 or ACZ81_RS08555 or ACZ81_RS08575 | -
5 L glutamyl peptide Se Methylselenocysteine 5 glutamyltransferase | H+ + Se-Methylselenocysteine + (5-L-Glutamyl)-peptide <=> 5-L-Glutamyl-Se-methylselenocysteine + Peptide | cytosol_0 | 2.3.2.2 | ACZ81_RS02395 or ACZ81_RS01825 or ACZ81_RS11015 | -
5 L glutamyl peptide amino acid 5 glutamyltransferase | H+ + Amino acid + (5-L-Glutamyl)-peptide <=> Peptide + 5-L-Glutamyl amino acid | cytosol_0 | 2.3.2.2 | ACZ81_RS01825 or ACZ81_RS11015 or ACZ81_RS02395 | -
12-methyl-3-hydroxy-tetra-decanoyl-ACP hydro-lyase | 12-methyl-3-hydroxy-tetra-decanoyl-ACP <=> H2O + 12-methyl-trans-tetra-dec-2-enoyl-ACP | cytosol_0 | 4.2.1.0 | ACZ81_RS04880 | -
GDPmannose:chitobiosyldiphosphodolichol alpha-D-mannosyltransferase | GDP-mannose + Chitobiosyldiphosphodolichol <=> GDP + alpha-D-Mannosylchitobiosyldiphosphodolichol | cytosol_0 | 2.4.1.- | ACZ81_RS19380 | -
ATP:nucleoside-phosphate phosphotransferase | ATP + Nucleoside phosphate => ADP + NDP | cytosol_0 | 2.7.4.4 | ACZ81_RS00535 | -
P1 P5 bis5 adenosylpentaphosphate nucleotidohydrolase ATP forming | H2O + Bis(5'-adenosyl) pentaphosphate <=> ATP + ADP | cytosol_0 | 3.6.1.61 | ACZ81_RS03480 | -
8-methyl-3-hydroxy-decanoyl-ACP hydro-lyase | 8-methyl-3-hydroxy-decanoyl-ACP <=> H2O + 8-methyl-trans-dec-2-enoyl-ACP | cytosol_0 | 4.2.1.0 | ACZ81_RS04880 | -
Methyltransferase | S-Adenosyl-L-methionine + Tetrahydropteroyltri-L-glutamate => S-Adenosyl-homocysteine + H+ + 5-Methyltetrahydropteroyltri-L-glutamate | cytosol_0 | 2.1.1.- | ACZ81_RS13490 or ACZ81_RS08365 or ACZ81_RS11435 | -
diacylglycerol kinase (n-C14:1) | ATP + 1,2-Diacyl-sn-glycerol ditetradec-7-enoyl => ADP + 1,2-ditetradec-7-enoyl-sn-glycerol 3-phosphate | cytosol_0 | 2.7.1.107 | ACZ81_RS03960 or ACZ81_RS10335 | -
NADH dehydrogenase (methylmenaquinone7 & no proton) | NADH + H+ + methylmenaquinone 7 <=> NAD + methymenaquinol 7 | cytosol_0 | 1.6.99.3 | ACZ81_RS08845 or ACZ81_RS18785 | -
UDP-N-acetylmuramate:L-alanyl-gamma-D-glutamyl-meso-diaminopimelate-D-alanine ligase | ATP + UDP-MurNAc + L-alanine-D-glutamate-meso-2,6-diaminoheptanedioate-D-alanine => ADP + Phosphate + H+ + UDP-N-acetylmuramoyl-L-alanyl-D-gamma-glutamyl-meso-2,6-diaminopimelate-D-alanine | cytosol_0 | - | ACZ81_RS00885 | -
fatty-acid--CoA ligase (octadecynoate) | ATP + CoA + octadecynoate => PPi + AMP + Octadecynoyl-CoA | cytosol_0 | 6.2.1.3 | ACZ81_RS11530 or ACZ81_RS03410 or ACZ81_RS12595 | -
2-Propyn-1-al:NAD+ oxidoreductase | H2O + NAD + 2-Propyn-1-al <=> NADH + 2 H+ + Propynoate | cytosol_0 | 1.2.1.3 | ACZ81_RS02375 | -
ATP:[L-glutamate:ammonia ligase (ADP-forming)] adenylyltransferase | ATP + [L-Glutamate:ammonia ligase (ADP-forming)] => PPi + H+ + Adenylyl-[L-glutamate:ammonia ligase (ADP-forming)] | cytosol_0 | 2.7.7.42 | ACZ81_RS13915 | -
5-methyl-3-hydroxy-hexanoyl-ACP hydro-lyase | 5-methyl-3-hydroxy-hexanoyl-ACP <=> H2O + 5-methyl-trans-hex-2-enoyl-ACP | cytosol_0 | 4.2.1.0 | ACZ81_RS04880 | -
Branched chain acyl CoA dehydrogenase | FADH2 + Tiglyl-CoA => FAD + H+ + 2-Methylbutyryl-CoA | cytosol_0 | 1.3.99.12 | ACZ81_RS13940 or ACZ81_RS10835 or ACZ81_RS14115 or ACZ81_RS11295 or ACZ81_RS03205 or ACZ81_RS11100 or ACZ81_RS09955 or ACZ81_RS00445 or ACZ81_RS08660 | -
alpha amino acid NAD plus oxidoreductase deaminating | H2O + NAD + alpha-Amino acid <=> NADH + NH3 + 2-Oxo acid | cytosol_0 | 1.4.1.1, 1.4.1.10, 1.4.1.12 | ACZ81_RS10250 or ACZ81_RS10630 or ACZ81_RS05505 or ACZ81_RS09420 | -
alpha amino acid NADP plus oxidoreductase deaminating | H2O + NADP + alpha-Amino acid <=> NADPH + NH3 + 2-Oxo acid | cytosol_0 | 1.4.1.1, 1.4.1.10, 1.4.1.12 | ACZ81_RS05505 or ACZ81_RS10250 or ACZ81_RS10630 or ACZ81_RS09420 | -
choline dehydrogenase (FAD-dependent) | FAD + H+ + Choline <=> Betaine aldehyde + FADH2 | cytosol_0 | 1.1.99.1 | ACZ81_RS12500 or ACZ81_RS14060 | -
Choline:(PQQ) 1-oxidoreductase | Pyrroloquinoline-quinone + Choline <=> Betaine aldehyde + PQQH2 | cytosol_0 | 1.1.99.1 | ACZ81_RS14060 or ACZ81_RS12500 | -
Choline 1-oxidoreductase | H2O + Pyrroloquinoline-quinone + Betaine aldehyde <=> H+ + BET + PQQH2 | cytosol_0 | 1.1.99.1 | ACZ81_RS12500 or ACZ81_RS14060 | -
CHLREDRAFT | H2O + FAD + Betaine aldehyde <=> BET + FADH2 | cytosol_0 | 1.1.99.1 | ACZ81_RS12500 or ACZ81_RS14060 | -
rxn03431 | PQQH2 + 2-Propyn-1-al <=> Pyrroloquinoline-quinone + NA 1986 | cytosol_0 | 1.1.2.8 | ACZ81_RS15895 or ACZ81_RS05725 | -
Peptidylproline cis-trans-isomerase | Peptidylproline (omega=180) <=> Peptidylproline (omega=0) | cytosol_0 | 5.2.1.8 | ACZ81_RS03060 or ACZ81_RS13245 or ACZ81_RS13340 or ACZ81_RS07275 or ACZ81_RS18980 or ACZ81_RS03500 or ACZ81_RS13165 or ACZ81_RS13315 or ACZ81_RS19435 or ACZ81_RS16720 or ACZ81_RS12175 | -
fatty-acid--CoA ligase (Iso-C17:1) | ATP + CoA + Fatty acid (Iso-C17:1) => PPi + AMP + H+ + Iso-C17:1 CoA | cytosol_0 | 6.2.1.3 | ACZ81_RS11530 or ACZ81_RS03410 or ACZ81_RS12595 | -
decanoyl CoA hydrolase | H2O + Decanoyl-CoA => CoA + H+ + Decanoate | cytosol_0 | 3.1.2.2 | ACZ81_RS06835 | -
thiomorpholine-3-carboxylate:NADP+ 5,6-oxidoreductase | NADP + Thiomorpholine 3-carboxylate <=> NADPH + H+ + 3,4-Dehydrothiomorpholine-3-carboxylate | cytosol_0 | 1.5.1.25 | ACZ81_RS16585 | -
thiomorpholine-3-carboxylate:NAD+ 5,6-oxidoreductase | NAD + Thiomorpholine 3-carboxylate <=> NADH + H+ + 3,4-Dehydrothiomorpholine-3-carboxylate | cytosol_0 | 1.5.1.25 | ACZ81_RS16585 | -
D-O-Phosphoserine phosphohydrolase | H2O + D-O-Phosphoserine => Phosphate + D-Serine | cytosol_0 | 3.1.3.3 | ACZ81_RS13080 | -
UDPglucose:13-hydroxydocosanoate 13-beta-D-glucosyltransferase | UDP-glucose + 13-Hydroxydocosanoate <=> UDP + 13-beta-D-Glucosyloxydocosanoate | cytosol_0 | 2.4.1.158 | ACZ81_RS19255 | -
quinone reductase | NADPH + H+ + Menaquinone6 <=> NADP + Menaquinol6 | cytosol_0 | 1.6.5.2 | ACZ81_RS05775 or ACZ81_RS08980 or ACZ81_RS10795 or ACZ81_RS07735 | -
7-methyl-3-hydroxy-octanoyl-ACP hydro-lyase | 7-methyl-3-hydroxy-octanoyl-ACP <=> H2O + 7-methyl-trans-oct-2-enoyl-ACP | cytosol_0 | 4.2.1.0 | ACZ81_RS04880 | -
phosphate monoester phosphohydrolase | H2O + Phosphate monoester => Phosphate + Alcohol + H+ | cytosol_0 | 3.1.3.1, 3.1.3.2 | ACZ81_RS13675 or ACZ81_RS17380 | -
rxn02687 | NAD + (R)-Mandelate <=> NADH + H+ + Benzoylformate | cytosol_0 | 1.1.1.379, 1.2.1.- | ACZ81_RS06525 or ACZ81_RS12305 | -
fatty-acid--CoA ligase (Iso-C16:0) | ATP + CoA + fa6 => PPi + AMP + Iso-C16:0 CoA | cytosol_0 | 6.2.1.3 | ACZ81_RS12595 or ACZ81_RS03410 or ACZ81_RS11530 | -
fatty-acid--CoA ligase (Iso-C16:1) | ATP + CoA + Fatty acid (Iso-C16:1) => PPi + AMP + H+ + Iso-C16:1 CoA | cytosol_0 | 6.2.1.3 | ACZ81_RS12595 or ACZ81_RS03410 or ACZ81_RS11530 | -
4-methyl-pentanoyl-ACP:malonyl-[acyl-carrier-protein] C-acyltransferase (decarboxylating) | Malonyl-acyl-carrierprotein- + 4-methyl-pentanoyl-ACP => CO2 + ACP + 6-methyl-3-oxo-heptanoyl-ACP | cytosol_0 | 2.3.1.0 | ACZ81_RS05115 or ACZ81_RS08575 or ACZ81_RS08555 | -
ATP L selenomethione S adenosyltransferase | H2O + ATP + Selenomethionine => Phosphate + PPi + H+ + Se-Adenosylselenomethionine | cytosol_0 | 2.5.1.6 | ACZ81_RS03930 | -
NAD kinase (dTTP) | NAD + TTP => NADP + H+ + dTDP | cytosol_0 | 2.7.1.23 | ACZ81_RS06990 | -
methionyl aminopeptidase | H2O + gly-pro-L => Glycine + L-Proline | cytosol_0 | - | ACZ81_RS11945 or ACZ81_RS15625 or ACZ81_RS15925 or ACZ81_RS17795 or ACZ81_RS04825 or ACZ81_RS10220 | -
FACOAL150(anteiso) | ATP + CoA + fa4 => PPi + AMP + fa4coa | cytosol_0 | 6.2.1.3 | ACZ81_RS03410 or ACZ81_RS11530 or ACZ81_RS12340 or ACZ81_RS03600 or ACZ81_RS12595 or ACZ81_RS16200 | -
murein D,D-carboxypeptidase (murein5p5p) (periplasm) | H2O + two linked disacharide pentapeptide murein units (uncrosslinked, middle of chain) <=> D-Alanine + two linked disacharide pentapeptide and tetrapeptide murein units (uncrosslinked, middle of chain) | cytosol_0 | 3.4.16.4 | ACZ81_RS09555 or ACZ81_RS14795 or ACZ81_RS09310 or ACZ81_RS09295 | -
2-amino-4-ketopentanoate thiolase | Acetyl-CoA + D-Alanine => CoA + 2-Amino-4-oxopentanoate | cytosol_0 | 2.3.1.- | ACZ81_RS05380 or ACZ81_RS10455 or ACZ81_RS05590 or ACZ81_RS13790 or ACZ81_RS04785 or ACZ81_RS13925 | -
murein D,D-carboxypeptidase (murein5p4p) (periplasm) | H2O + two linked disacharide pentapeptide and tetrapeptide murein units (uncrosslinked, middle of chain) <=> D-Alanine + two linked disacharide tetrapeptide murein units (uncrosslinked, middle of chain) | cytosol_0 | 3.4.16.4 | ACZ81_RS14795 or ACZ81_RS09555 or ACZ81_RS09310 or ACZ81_RS09295 | -
murein D,D-carboxypeptidase (murein5px4px4p) (periplasm) | H2O + three disacharide linked murein units (pentapeptide crosslinked tetrapeptide (A2pm->D-ala) tetrapeptide corsslinked tetrapeptide (A2pm->D-ala)) (middle of chain) <=> D-Alanine + three disacharide linked murein units (tetrapeptide crosslinked tetrapeptide (A2pm->D-ala) & tetrapeptide corsslinked tetrapeptide (A2pm->D-ala)) (middle of chain) | cytosol_0 | 3.4.16.4 | ACZ81_RS09310 or ACZ81_RS09295 or ACZ81_RS14795 or ACZ81_RS09555 | -
murein D,D-carboxypeptidase (murein5px4p) (periplasm) | H2O + two disacharide linked murein units, pentapeptide crosslinked tetrapeptide (A2pm->D-ala) (middle of chain) <=> D-Alanine + two disacharide linked murein units, tetrapeptide corsslinked tetrapeptide (A2pm->D-ala) (middle of chain) | cytosol_0 | 3.4.16.4 | ACZ81_RS14795 or ACZ81_RS09555 or ACZ81_RS09295 or ACZ81_RS09310 | -
murein D,D-carboxypeptidase (murein5p3p) (periplasm) | H2O + two linked disacharide pentapeptide and tripeptide murein units (uncrosslinked, middle of chain) <=> D-Alanine + two linked disacharide tetrapeptide and tripeptide murein units (uncrosslinked, middle of chain) | cytosol_0 | 3.4.16.4 | ACZ81_RS14795 or ACZ81_RS09555 or ACZ81_RS09295 or ACZ81_RS09310 | -
murein D,D-endopeptidase (murein4px4p) (periplasm) | H2O + two disacharide linked murein units, tetrapeptide corsslinked tetrapeptide (A2pm->D-ala) (middle of chain) <=> two linked disacharide tetrapeptide murein units (uncrosslinked, middle of chain) | cytosol_0 | - | ACZ81_RS09295 or ACZ81_RS09555 | -
murein D,D-endopeptidase (murein4px4px4p) (periplasm) | H2O + three disacharide linked murein units (tetrapeptide crosslinked tetrapeptide (A2pm->D-ala) & tetrapeptide corsslinked tetrapeptide (A2pm->D-ala)) (middle of chain) <=> three disacharide linked murein units (tetrapeptide crosslinked tetrapeptide (A2pm->D-ala), one uncrosslinked tetrapaptide) (middle of chain) | cytosol_0 | - | ACZ81_RS09295 or ACZ81_RS09555 | -
N-Acetyl-D-glucosamine(anhydrous)N-Acetylmuramyl-tetrapeptide beta -1,4-N-acetylglucosaminidase | H2O + N-Acetyl-D-glucosamine(anhydrous)N-Acetylmuramyl-tetrapeptide <=> N-Acetyl-D-glucosamine + 1,6-anhydrous-N-Acetylmuramyl-tetrapeptide | cytosol_0 | - | ACZ81_RS14495 or ACZ81_RS08140 or ACZ81_RS02405 | -
ATP:N-acetyl-D-glucosamine 1-phosphotransferase | ATP + N-Acetyl-D-glucosamine => ADP + H+ + N-Acetyl-D-glucosamine1-phosphate | cytosol_0 | 2.7.1.162 | ACZ81_RS00290 | -
lactate oxidation | L-Lactate + Ubiquinone-8 => Pyruvate + Ubiquinol-8 | cytosol_0 | 1.1.2.3 | ACZ81_RS17970 or ACZ81_RS16055 | -
6-methyl-heptanoyl-ACP:malonyl-[acyl-carrier-protein] C-acyltransferase (decarboxylating) | Malonyl-acyl-carrierprotein- + 6-methyl-heptanoyl-ACP => CO2 + ACP + 8-methyl-3-oxo-nonanoyl-ACP | cytosol_0 | 2.3.1.0 | ACZ81_RS08575 or ACZ81_RS08555 or ACZ81_RS05115 | -
Hydrogen selenide:NADP+ oxidoreductase | 3 H2O + 4 NADP + Selenide <=> 4 NADPH + 2 H+ + Selenite | cytosol_0 | 1.8.1.2 | ACZ81_RS16290 or ACZ81_RS16285 | -
tRNA-uridine uracilmutase | tRNA uridine <=> tRNA pseudouridine | cytosol_0 | 5.4.99.12 | ACZ81_RS12295 | -
Biuret amidohydrolase | H2O + H+ + Biuret => CO2 + NH3 + Urea | cytosol_0 | 3.5.1.84 | ACZ81_RS00100 | -
diacylglycerol kinase (n-C16:0) | ATP + 1,2-Diacyl-sn-glycerol dihexadecanoyl => ADP + 1,2-dihexadecanoyl-sn-glycerol 3-phosphate | cytosol_0 | 2.7.1.107 | ACZ81_RS03960 or ACZ81_RS10335 | -
N-Methyl-2-oxoglutaramate methylamidohydrolase | H2O + N-Methyl-2-oxoglutaramate <=> 2-Oxoglutarate + Methanamine | cytosol_0 | 3.5.1.36 | ACZ81_RS19175 or ACZ81_RS07900 | -
rxn11732 | NAD + 2-Hydroxyglutarate <=> NADH + 2-Oxoglutarate + H+ | cytosol_0 | 1.1.1.95 | ACZ81_RS14595 | -
(S)-alpha-hydroxyglutarate dehydrogenase | NAD + (S)-2-Hydroxyglutarate <=> NADH + 2-Oxoglutarate + H+ | cytosol_0 | 1.1.1.399, 1.1.1.95 | ACZ81_RS14595 | -
N-Methylhexanamide amidohydrolase | H2O + N-Methylhexanamide <=> Methanamine + Hexanoate | cytosol_0 | 3.5.1.39 | ACZ81_RS04590 | -
3-oxoacyl-[acyl-carrier-protein] synthase (n-C18:0) | Malonyl-acyl-carrierprotein- + Palmitoyl-ACP => CO2 + ACP + 3-Oxooctadecanoyl-[acyl-carrier protein] | cytosol_0 | 2.3.1.41 | ACZ81_RS12335 | -
3-oxoacyl-[acyl-carrier-protein] reductase (n-C18:0) | NADPH + H+ + 3-Oxooctadecanoyl-[acyl-carrier protein] <=> NADP + R-3-Hydroxyoctadecanoyl-acyl-carrierprotein- | cytosol_0 | 1.1.1.100 | ACZ81_RS07930 or ACZ81_RS12200 or ACZ81_RS08565 or ACZ81_RS05950 | -
3-hydroxyacyl-[acyl-carrier-protein] dehydratase (n-C18:0) | R-3-Hydroxyoctadecanoyl-acyl-carrierprotein- <=> H2O + trans-octadec-2-enoyl-[acyl-carrier protein] | cytosol_0 | 4.2.1.61 | ACZ81_RS04880 | -
enoyl-[acyl-carrier-protein] reductase (NADH) (n-C18:0) | NADH + H+ + trans-octadec-2-enoyl-[acyl-carrier protein] <=> NAD + Octadecanoyl-ACP | cytosol_0 | 1.3.1.9 | ACZ81_RS16715 | -
Nucleoside triphosphate pyrophosphorylase (datp) | H2O + dATP => PPi + 2 H+ + dAMP | cytosol_0 | 3.6.1.- | ACZ81_RS19355 or ACZ81_RS17680 or ACZ81_RS19365 or ACZ81_RS08155 or ACZ81_RS02185 or ACZ81_RS02805 | -
(3R)-3-Hydroxyacyl-CoA hydro-lyase | (R)-3-Hydroxyacyl-CoA <=> H2O + cis-2,3-Dehydroacyl-CoA | cytosol_0 | 4.2.1.17 | ACZ81_RS14040 or ACZ81_RS06160 or ACZ81_RS08710 | -
Undecaprenyl-diphospho-N-acetylmuramoyl-(N-acetylglucosamine)- | ATP + NH3 + Undecaprenyl-diphospho-N-acetylmuramoyl-(N-acetylglucosamine)-L-alanyl-D-glutamyl-L-lysyl-D-alanyl-D-alanine => ADP + Phosphate + H+ + Undecaprenyl-diphospho-N-acetylmuramoyl-(N-acetylglucosamine)-L-alanyl-D-glutaminyl-L-lysyl-D-alanyl-D-alanine | cytosol_0 | 6.3.1.2 | ACZ81_RS15550 | -
primary_alcohol:NADP+ oxidoreductase | NADP + 1-Alcohol <=> NADPH + H+ + RCHO | cytosol_0 | 1.1.1.2, 1.1.1.71 | ACZ81_RS07295 | -
1,6-anhydrous-N-Acetylmuramate kinase | H2O + ATP + 1,6-anhydrous-N-Acetylmuramate => ADP + MurNAc 6-phosphate | cytosol_0 | - | ACZ81_RS15415 | -
NAD kinase (dATP) | NAD + dATP <=> NADP + H+ + dADP | cytosol_0 | 2.7.1.23 | ACZ81_RS06990 | -
guanylate kinase (GMP:dATP) | H+ + dATP + GMP <=> GDP + dADP | cytosol_0 | - | ACZ81_RS00535 | -
11-methyl-3-hydroxy-dodecanoyl-ACP hydro-lyase | 11-methyl-3-hydroxy-dodecanoyl-ACP <=> H2O + 11-methyl-trans-dodec-2-enoyl-ACP | cytosol_0 | 4.2.1.0 | ACZ81_RS04880 | -
rxn03282 | NAD + 5beta-Cholestane-3alpha,7alpha,26-triol <=> NADH + H+ + 3alpha,7alpha-Dihydroxy-5beta-cholestan-26-al | cytosol_0 | 1.1.1.1 | ACZ81_RS11285 or ACZ81_RS08955 or ACZ81_RS01595 or ACZ81_RS02770 or ACZ81_RS07000 or ACZ81_RS15785 | -
3alpha,7alpha-Dihydroxy-5beta-cholestan-26-al:NAD+ oxidoreductase | H2O + NAD + 3alpha,7alpha-Dihydroxy-5beta-cholestan-26-al <=> NADH + 2 H+ + 3alpha,7alpha-Dihydroxy-5beta-cholestanate | cytosol_0 | 1.2.1.3 | ACZ81_RS02375 | -
6-methyl-3-hydroxy-octanoyl-ACP hydro-lyase | 6-methyl-3-hydroxy-octanoyl-ACP <=> H2O + 6-methyl-trans-oct-2-enoyl-ACP | cytosol_0 | 4.2.1.0 | ACZ81_RS04880 | -
RNA transcription | => RNA transcription | cytosol_0 | - | ACZ81_RS18020 or ACZ81_RS03260 or ACZ81_RS08760 or ACZ81_RS18015 or ACZ81_RS17275 or ACZ81_RS13105 or ACZ81_RS06265 or ACZ81_RS19935 | -
3-Phospho-D-erythronate hydro-lyase | 3-Phospho-D-erythronate <=> H2O + Phosphoenol-4-deoxy-3-tetrulosonate | cytosol_0 | 4.2.1.11 | ACZ81_RS04575 | -
dihydroxy-acid dehydratase (2,3-dihydroxy-3-methylpentanoate) | 2,3-Dihydroxy-3-methylvalerate <=> H2O + (R)-2-Oxo-3-methylpentanoate | cytosol_0 | 4.2.1.9 | ACZ81_RS19600 | -
isoleucine dehydrogenase | H2O + NAD + L-Isoleucine <=> NADH + NH3 + H+ + (R)-2-Oxo-3-methylpentanoate | cytosol_0 | 1.4.1.9 | ACZ81_RS05505 | -
3-hydroxyacyl-CoA dehydratase (3-hydroxyoctadecanoyl-CoA) | (S)-3-Hydroxyoctadecanoyl-CoA <=> H2O + (2E)-Octadecenoyl-CoA | cytosol_0 | 4.2.1.17 | ACZ81_RS14040 or ACZ81_RS06160 or ACZ81_RS08710 | -
rxn02260 | ATP + CoA + H+ + Hydracrylic acid => ADP + Phosphate + 3-Hydroxypropanoyl-CoA | cytosol_0 | 3.1.2.4, 6.2.1.- | ACZ81_RS09960 | -
8-methyl-decanoyl-ACP:malonyl-[acyl-carrier-protein] C-acyltransferase (decarboxylating) | Malonyl-acyl-carrierprotein- + 8-methyl-decanoyl-ACP => CO2 + ACP + 10-methyl-3-oxo-dodecanoyl-ACP | cytosol_0 | 2.3.1.0 | ACZ81_RS05115 or ACZ81_RS08575 or ACZ81_RS08555 | -
glycogen synthase (ADPGlc) | ADPglucose + glycogen(n-1) <=> ADP + Glycogen | cytosol_0 | 2.4.1.21 | ACZ81_RS01200 | -
1,4-alpha-glucan branching enzyme | Amylose <=> Glycogen | cytosol_0 | 2.4.1.18 | ACZ81_RS09865 or ACZ81_RS11715 | -
1,4-alpha-glucan branching enzyme (glycogen -> bglycogen) | Glycogen <=> branching glycogen | cytosol_0 | 2.4.1.18 | ACZ81_RS11715 or ACZ81_RS09865 | -
glycogen phosphorylase | Phosphate + branching glycogen <=> Glucose-1-phosphate + glycogen(n-1)branch | cytosol_0 | 2.4.1.1 | ACZ81_RS07425 | -
1 4 alpha glucan branching enzyme | Glucose-1-phosphate + glycogen(n-1) => Phosphate + Glycogen | cytosol_0 | - | ACZ81_RS07425 | -
purine nucleoside phosphate ribosyltransferase | Phosphate + Nebularine <=> Purine + Ribose 1-phosphate | cytosol_0 | 2.4.2.1 | ACZ81_RS05325 | -
GDP-mannose mannosyl hydrolase | H2O + GDP-mannose <=> GDP + D-Mannose | cytosol_0 | - | ACZ81_RS17080 | -
1,4-Lactone hydroxyacylhydrolase | H2O + 1,4-Lactone <=> H+ + 4-Hydroxyacid | cytosol_0 | 3.1.1.25 | ACZ81_RS07285 or ACZ81_RS18745 | -
rxn07059 | H2O + H+ + Amidines <=> NH3 + Amide | cytosol_0 | 3.5.3.12, 3.5.3.13, 3.5.3.5 | ACZ81_RS18155 | -
Ferrocytochrome-c:oxygen oxidoreductase | O2 + 4 H+ + 4 Cytochrome c2+ => 2 H2O + 4 Cytochrome c3+ | cytosol_0 | 1.7.2.1, 1.9.3.1 | ACZ81_RS10375 or ACZ81_RS19555 or ACZ81_RS19565 or ACZ81_RS19570 | -
Ferrocytochrome-c:hydrogen-peroxide oxidoreductase | H2O2 + 2 H+ + 2 Cytochrome c2+ <=> 2 H2O + 2 Cytochrome c3+ | cytosol_0 | 1.11.1.5 | ACZ81_RS04440 | -
14-methyl-3-hydroxy-hexa-decanoyl-ACP hydro-lyase | 14-methyl-3-hydroxy-hexa-decanoyl-ACP <=> H2O + 14-methyl-trans-hexa-dec-2-enoyl-ACP | cytosol_0 | 4.2.1.0 | ACZ81_RS04880 | -
alpha-D-Hexose 1-phosphate 1,6-phosphomutase | alpha-D-Hexose 1-phosphate <=> alpha-D-Hexose 6-phosphate | cytosol_0 | 5.4.2.2 | ACZ81_RS09755 or ACZ81_RS07420 or ACZ81_RS17260 | -
aldehyde dehydrogenase (aminoacetaldehyde, NAD) | H2O + NAD + Aminoacetaldehyde => NADH + Glycine + 2 H+ | cytosol_0 | - | ACZ81_RS02375 or ACZ81_RS15990 | -
Mercaptoethanol:cyanide sulfurtransferase | HCN + Thioglycol <=> H+ + Ethanol + Thiocyanate | cytosol_0 | 2.8.1.2 | ACZ81_RS10460 | -
rxn02648 | 2 HCN + Homocystine <=> H+ + Homocysteine + Thiocyanate + 2-Amino-4-cyanobutanoic acid | cytosol_0 | 4.2.1.- | ACZ81_RS00075 | -
fatty-acid--CoA ligase (anteiso-C17:0) | ATP + CoA + fa12 => PPi + AMP + Anteiso-C17:0 CoA | cytosol_0 | 6.2.1.3 | ACZ81_RS11530 or ACZ81_RS03410 or ACZ81_RS12595 | -
aminopeptidase | H2O + Ala-Leu => L-Alanine + L-Leucine | cytosol_0 | 3.4.13.18 | ACZ81_RS17795 or ACZ81_RS10220 or ACZ81_RS04825 or ACZ81_RS15625 or ACZ81_RS11945 or ACZ81_RS15925 | -
3-oxoacyl-[acyl-carrier-protein] synthase (n-C12:1) | Malonyl-acyl-carrierprotein- + cis-dec-3-enoyl-[acyl-carrier protein] => CO2 + ACP + 3-oxo-cis-dodec-5-enoyl-[acyl-carrier protein] | cytosol_0 | 2.3.1.41 | ACZ81_RS12335 | -
3-oxoacyl-[acyl-carrier-protein] reductase (n-C12:1) | NADPH + H+ + 3-oxo-cis-dodec-5-enoyl-[acyl-carrier protein] <=> NADP + (R)-3-hydroxy-cis-dodec-5-enoyl-[acyl-carrier protein] | cytosol_0 | 1.1.1.100 | ACZ81_RS12200 or ACZ81_RS07930 or ACZ81_RS05950 or ACZ81_RS08565 | -
3-hydroxyacyl-[acyl-carrier-protein] dehydratase (n-C12:1) | (R)-3-hydroxy-cis-dodec-5-enoyl-[acyl-carrier protein] <=> H2O + trans-3-cis-5-dodecenoyl-[acyl-carrier protein] | cytosol_0 | 4.2.1.61 | ACZ81_RS04880 | -
enoyl-[acyl-carrier-protein] reductase (NADH) (n-C12:1) | NADH + H+ + trans-3-cis-5-dodecenoyl-[acyl-carrier protein] <=> NAD + cis-dodec-5-enoyl-[acyl-carrier protein] | cytosol_0 | 1.3.1.9 | ACZ81_RS16715 | -
3-oxoacyl-[acyl-carrier-protein] synthase (n-C14:1) | Malonyl-acyl-carrierprotein- + cis-dodec-5-enoyl-[acyl-carrier protein] => CO2 + ACP + 3-oxo-cis-myristol-7-eoyl-[acyl-carrier protein] | cytosol_0 | 2.3.1.41 | ACZ81_RS12335 | -
3-oxoacyl-[acyl-carrier-protein] reductase (n-C14:1) | NADPH + H+ + 3-oxo-cis-myristol-7-eoyl-[acyl-carrier protein] <=> NADP + (R)-3-hydroxy-cis-myristol-7-eoyl-[acyl-carrier protein] | cytosol_0 | 1.1.1.100 | ACZ81_RS08565 or ACZ81_RS05950 or ACZ81_RS12200 or ACZ81_RS07930 | -
3-hydroxyacyl-[acyl-carrier-protein] dehydratase (n-C14:1) | (R)-3-hydroxy-cis-myristol-7-eoyl-[acyl-carrier protein] <=> H2O + trans-3-cis-7-myristoleoyl-[acyl-carrier protein] | cytosol_0 | 4.2.1.61 | ACZ81_RS04880 | -
ATP:adenylylsulfate 3'-phosphotransferase | ATP + Adenylylselenate <=> ADP + H+ + 3'-Phosphoadenylylselenate | cytosol_0 | 2.7.1.25 | ACZ81_RS06090 | -
3',5'-Cyclic-nucleotide 5'-nucleotidohydrolase | H2O + 3',5'-Cyclic nucleotide <=> Nucleoside 5'-phosphate | cytosol_0 | 3.1.4.17 | ACZ81_RS02950 | -
GDPglucose:D-glucose-6-phosphate 1-alpha-D-glucosyltransferase | D-glucose-6-phosphate + GDP-glucose <=> GDP + Trehalose 6-phosphate | cytosol_0 | 2.4.1.36 | ACZ81_RS18135 | -
9-methyl-decanoyl-ACP:malonyl-[acyl-carrier-protein] C-acyltransferase (decarboxylating) | Malonyl-acyl-carrierprotein- + 9-methyl-decanoyl-ACP => CO2 + ACP + 11-methyl-3-oxo-dodecanoyl-ACP | cytosol_0 | 2.3.1.0 | ACZ81_RS08555 or ACZ81_RS08575 or ACZ81_RS05115 | -
Secondary_alcohol:NAD+ oxidoreductase | NAD + Secondary alcohol <=> NADH + H+ + Ketone | cytosol_0 | 1.1.1.1 | ACZ81_RS01595 or ACZ81_RS07000 or ACZ81_RS15785 or ACZ81_RS02770 or ACZ81_RS11285 or ACZ81_RS08955 | -
15-methyl-3-hydroxy-hexa-decanoyl-ACP hydro-lyase | 15-methyl-3-hydroxy-hexa-decanoyl-ACP <=> H2O + 15-methyl-trans-hexa-dec-2-enoyl-ACP | cytosol_0 | 4.2.1.0 | ACZ81_RS04880 | -
GTP GTP guanylyltransferase | 2 GTP => 2 PPi + 2 H+ + cdiGMP | cytosol_0 | 2.7.7.65 | ACZ81_RS01885 or ACZ81_RS08950 or ACZ81_RS13955 or ACZ81_RS10740 or ACZ81_RS08615 or ACZ81_RS20900 or ACZ81_RS04760 or ACZ81_RS14870 or ACZ81_RS19585 or ACZ81_RS07065 or ACZ81_RS14075 or ACZ81_RS16790 or ACZ81_RS15310 or ACZ81_RS11985 or ACZ81_RS07430 or ACZ81_RS07770 or ACZ81_RS07845 or ACZ81_RS00800 or ACZ81_RS08335 or ACZ81_RS08790 | -
cyclic bis(3->5')diguanylate 3-guanylylhydrolase | H2O + cdiGMP <=> H+ + 5'-Phosphoguanylyl(3'->5')guanosine | cytosol_0 | 3.1.4.52 | ACZ81_RS17755 or ACZ81_RS17840 or ACZ81_RS17750 or ACZ81_RS08410 | -
FACOAL170(anteiso) | ATP + CoA + fa12 => PPi + AMP + fa12coa | cytosol_0 | 6.2.1.3 | ACZ81_RS11530 or ACZ81_RS03410 or ACZ81_RS12340 or ACZ81_RS12595 or ACZ81_RS16200 or ACZ81_RS03600 | -
UDP N acetyl D glucosamine beta D glucuronosyl 1 3 beta D galactosyl 1 3 beta D galactosyl 1 4 beta D xylosyl proteoglycan | UDP-N-acetylglucosamine + beta-D-Glucuronyl-1,3-D-galactosylproteoglycan <=> UDP + alpha-N-Acetyl-D-glucosaminyl-(1->4)-beta-D-glucuronosyl-(1->3)- beta-D-galactosyl-(1->3)-beta-D-galactosyl-(1->4)-beta-D- xylosylproteoglycan | cytosol_0 | 2.4.1.223 | ACZ81_RS14765 | -
NAD kinase (GTP) | NAD + GTP => NADP + GDP + H+ | cytosol_0 | 2.7.1.23 | ACZ81_RS06990 | -
Protein biosynthesis | => Protein biosynthesis | cytosol_0 | - | ACZ81_RS01920 or ACZ81_RS13255 or ACZ81_RS05705 or ACZ81_RS20695 or ACZ81_RS17330 or ACZ81_RS01660 or ACZ81_RS17350 or ACZ81_RS12170 or ACZ81_RS01655 or ACZ81_RS03660 or ACZ81_RS01665 or ACZ81_RS17345 or ACZ81_RS05810 or ACZ81_RS04830 or ACZ81_RS17315 or ACZ81_RS02680 or ACZ81_RS17320 or ACZ81_RS15405 or ACZ81_RS07960 or ACZ81_RS05390 or ACZ81_RS07955 or ACZ81_RS18030 or ACZ81_RS06385 or ACZ81_RS18455 or ACZ81_RS17290 or ACZ81_RS17285 or ACZ81_RS17305 or ACZ81_RS01680 or ACZ81_RS06255 or ACZ81_RS08785 or ACZ81_RS18005 or ACZ81_RS07945 or ACZ81_RS01705 or ACZ81_RS06625 or ACZ81_RS18445 or ACZ81_RS01695 or ACZ81_RS19940 or ACZ81_RS03275 or ACZ81_RS08105 or ACZ81_RS17325 or ACZ81_RS03655 or ACZ81_RS08100 or ACZ81_RS00095 or ACZ81_RS06785 or ACZ81_RS18035 or ACZ81_RS02675 or ACZ81_RS01700 or ACZ81_RS01675 or ACZ81_RS01670 or ACZ81_RS01685 or ACZ81_RS17270 or ACZ81_RS01690 or ACZ81_RS13270 or ACZ81_RS00030 or ACZ81_RS12125 or ACZ81_RS13470 or ACZ81_RS17310 or ACZ81_RS04910 or ACZ81_RS10600 or ACZ81_RS15615 or ACZ81_RS06270 or ACZ81_RS17340 or ACZ81_RS18010 or ACZ81_RS00035 or ACZ81_RS09340 | -
fatty-acid-CoA thioesterase (tetradecenoate) | H2O + Tetradecenoyl-CoA => CoA + 2 H+ + tetradecenoate | cytosol_0 | - | ACZ81_RS10170 | -
5'-ribonucleotide phosphohydrolase | H2O + 5'-Ribonucleotide => Phosphate + H+ + Ribonucleoside | cytosol_0 | 3.1.3.31, 3.1.3.5 | ACZ81_RS19360 | -
Formyl-L-methionyl peptide amidohydrolase | H2O + Formyl-L-methionyl peptide <=> Formate + H+ + Methionyl peptide | cytosol_0 | 3.5.1.88, EC-3.5.1.88 | ACZ81_RS00100 | -
Formate:dihydrofolate ligase (ADP-forming) | ATP + Formate + Dihydrofolate => ADP + Phosphate + 10-Formyldihydrofolate | cytosol_0 | 6.3.4.17 | ACZ81_RS06030 | -
N-benzylformamide amidohydrolase | H2O + N-Benzylformamide <=> Formate + Benzylamine | cytosol_0 | 3.5.1.91 | ACZ81_RS16495 | -
polyphosphate kinase | ATP + Phosphate <=> ADP + PPi | cytosol_0 | 2.7.4.1 | ACZ81_RS04015 | -
dTDP-6-deoxy-L-mannose:NADP+ 4-oxidoreductase | NADP + GDP-L-rhamnose <=> NADPH + H+ + GDP-4-oxo-L-rhamnose | cytosol_0 | 1.1.1.133 | ACZ81_RS17045 | -
O carbamoyl L serine ammonia lyase decarboxylating pyruvate forming | H2O + H+ + O-Carbamoyl-L-serine => CO2 + 2 NH3 + Pyruvate | cytosol_0 | 4.3.1.13 | ACZ81_RS10115 | -
N(alpha)-Benzyloxycarbonyl-L-leucine urethanehydrolase | H2O + H+ + N(alpha)-Benzyloxycarbonyl-L-leucine => CO2 + L-Leucine + Phenylcarbinol | cytosol_0 | 3.5.1.64 | ACZ81_RS12690 | -
6-(2-Amino-2-carboxyethyl)-7,8-dioxo-7,8-dihydroquinoline-2,4- | 3 O2 + 6-(2-Amino-2-carboxyethyl)-7,8-dioxo-7,8-dihydroquinoline-2,4- dicarboxylate => 2 H2O + 2 H2O2 + H+ + Pyrroloquinoline-quinone | cytosol_0 | 1.3.3.11 | ACZ81_RS15935 | -